A KEGG organism pathway
Organism: Sphingomonas glaciei (Prokaryotes > Bacteria > Alphaproteobacteria > Sphingomonas)
The steps and any description are KEGG's general ones. This genome's genes are matched to them by orthology.

[Reaction sequence 1]
(1) Oxaloacetate + Acetyl-CoA => Citrate. Citrate + CoA <=> Acetyl-CoA + H2O + Oxaloacetate (R00351, EC 2.3.3.1). Catalysed by citrate synthase: M1K48_05355.
(2) Citrate => Isocitrate. Citrate <=> cis-Aconitate + H2O (R01325, EC 4.2.1.3). Catalysed by aconitate hydratase: acnA (M1K48_08780). Then: Isocitrate <=> cis-Aconitate + H2O (R01900, EC 4.2.1.3). Catalysed by aconitate hydratase: acnA. Alternatively: Citrate <=> Isocitrate (R01324, EC 4.2.1.3). Catalysed by aconitate hydratase: acnA.
(3) Isocitrate => 2-Oxoglutarate. Isocitrate + NADP+ <=> Oxalosuccinate + NADPH + H+ (R01899, EC 1.1.1.42). Catalysed by isocitrate dehydrogenase: M1K48_03020. Then: Oxalosuccinate <=> 2-Oxoglutarate + CO2 (R00268, EC 1.1.1.42). Catalysed by isocitrate dehydrogenase: M1K48_03020. Alternatively: Isocitrate + NADP+ <=> 2-Oxoglutarate + CO2 + NADPH + H+ (R00267, EC 1.1.1.42). Catalysed by isocitrate dehydrogenase: M1K48_03020.

[Reaction sequence 2]
(1) L-Glutamate => N-Acetyl-L-glutamate. Acetyl-CoA + L-Glutamate <=> CoA + N-Acetyl-L-glutamate (R00259, EC 2.3.1.1). Catalysed by glutamate N-acetyltransferase / amino-acid N-acetyltransferase: argJ (M1K48_01990).
(2) N-Acetyl-L-glutamate => N-Acetyl-L-glutamate 5-phosphate. ATP + N-Acetyl-L-glutamate <=> ADP + N-Acetyl-L-glutamate 5-phosphate (R02649, EC 2.7.2.8). Catalysed by acetylglutamate kinase: argB (M1K48_01985).
(3) N-Acetyl-L-glutamate 5-phosphate => N-Acetyl-L-glutamate 5-semialdehyde. N-Acetyl-L-glutamate 5-semialdehyde + Orthophosphate + NADP+ <=> N-Acetyl-L-glutamate 5-phosphate + NADPH + H+ (R03443, EC 1.2.1.38). Catalysed by N-acetyl-gamma-glutamyl-phosphate reductase: argC (M1K48_01995).
(4) N-Acetyl-L-glutamate 5-semialdehyde => N-Acetylornithine. N-Acetylornithine + 2-Oxoglutarate <=> N-Acetyl-L-glutamate 5-semialdehyde + L-Glutamate (R02283, EC 2.6.1.11). Catalysed by acetylornithine/N-succinyldiaminopimelate aminotransferase: M1K48_06570.
(5) N-Acetylornithine => L-Ornithine. N-Acetylornithine + L-Glutamate <=> L-Ornithine + N-Acetyl-L-glutamate (R02282, EC 2.3.1.35). Catalysed by glutamate N-acetyltransferase / amino-acid N-acetyltransferase: argJ.

[Reaction sequence 3]
(1) 3-Methyl-2-oxobutanoic acid + Acetyl-CoA => alpha-Isopropylmalate. alpha-Isopropylmalate + CoA <=> Acetyl-CoA + 3-Methyl-2-oxobutanoic acid + H2O (R01213, EC 2.3.3.13). Catalysed by 2-isopropylmalate synthase: M1K48_01500.
(2) alpha-Isopropylmalate => (2R,3S)-3-Isopropylmalate. alpha-Isopropylmalate <=> 2-Isopropylmaleate + H2O (R03968, EC 4.2.1.33). Catalysed by 3-isopropylmalate/(R)-2-methylmalate dehydratase large subunit: leuC (M1K48_01490); 3-isopropylmalate/(R)-2-methylmalate dehydratase small subunit: leuD (M1K48_01485). Then: (2R,3S)-3-Isopropylmalate <=> 2-Isopropylmaleate + H2O (R04001, EC 4.2.1.33). Catalysed by 3-isopropylmalate/(R)-2-methylmalate dehydratase large subunit: leuC; 3-isopropylmalate/(R)-2-methylmalate dehydratase small subunit: leuD.
(3) (2R,3S)-3-Isopropylmalate => 4-Methyl-2-oxopentanoate. (2R,3S)-3-Isopropylmalate + NAD+ <=> (2S)-2-Isopropyl-3-oxosuccinate + NADH + H+ (R04426, EC 1.1.1.85). Catalysed by 3-isopropylmalate dehydrogenase: leuB (M1K48_01495). Then: 4-Methyl-2-oxopentanoate + CO2 <=> (2S)-2-Isopropyl-3-oxosuccinate (R01652). Non-enzymatic.

[Reaction sequence 4]
(1) Pyruvate => (S)-2-Acetolactate. (S)-2-Acetolactate + CO2 <=> 2 Pyruvate (R00226, EC 2.2.1.6). Catalysed by acetolactate synthase I/II/III large subunit: ilvG (M1K48_01510), M1K48_13365.
(2) (S)-2-Acetolactate <=> 3-Hydroxy-3-methyl-2-oxobutanoic acid (R05071, EC 1.1.1.86). Catalysed by ketol-acid reductoisomerase: ilvC (M1K48_01515), ilvC (M1K48_04310).
(3) 3-Hydroxy-3-methyl-2-oxobutanoic acid => (R)-2,3-Dihydroxy-3-methylbutanoate. (R)-2,3-Dihydroxy-3-methylbutanoate + NADP+ <=> 3-Hydroxy-3-methyl-2-oxobutanoic acid + NADPH + H+ (R04440, EC 1.1.1.86). Catalysed by ketol-acid reductoisomerase: ilvC.
  Alternative to steps 2-3: (S)-2-Acetolactate => (R)-2,3-Dihydroxy-3-methylbutanoate. (R)-2,3-Dihydroxy-3-methylbutanoate + NADP+ <=> (S)-2-Acetolactate + NADPH + H+ (R04439, EC 1.1.1.86). Catalysed by ketol-acid reductoisomerase: ilvC.
(4) (R)-2,3-Dihydroxy-3-methylbutanoate => 3-Methyl-2-oxobutanoic acid. (R)-2,3-Dihydroxy-3-methylbutanoate <=> 3-Methyl-2-oxobutanoic acid + H2O (R04441, EC 4.2.1.9). Catalysed by dihydroxy-acid dehydratase: M1K48_01520.
(5) 3-Methyl-2-oxobutanoic acid <=> L-Valine. L-Valine + 2-Oxoglutarate <=> 3-Methyl-2-oxobutanoic acid + L-Glutamate (R01214, EC 2.6.1.42). Catalysed by branched-chain amino acid aminotransferase: M1K48_03490.
(6) New starting compound: 2-Oxobutanoate => (S)-2-Aceto-2-hydroxybutanoate. Pyruvate + 2-Oxobutanoate <=> (S)-2-Aceto-2-hydroxybutanoate + CO2 (R08648, EC 2.2.1.6). Catalysed by acetolactate synthase I/II/III large subunit: ilvG, M1K48_13365.
(7) (S)-2-Aceto-2-hydroxybutanoate <=> (R)-3-Hydroxy-3-methyl-2-oxopentanoate (R05069, EC 1.1.1.86). Catalysed by ketol-acid reductoisomerase: ilvC.
(8) (R)-3-Hydroxy-3-methyl-2-oxopentanoate => (R)-2,3-Dihydroxy-3-methylpentanoate. (R)-2,3-Dihydroxy-3-methylpentanoate + NADP+ <=> (R)-3-Hydroxy-3-methyl-2-oxopentanoate + NADPH + H+ (R05068, EC 1.1.1.86). Catalysed by ketol-acid reductoisomerase: ilvC.
(9) (R)-2,3-Dihydroxy-3-methylpentanoate => (S)-3-Methyl-2-oxopentanoic acid. (R)-2,3-Dihydroxy-3-methylpentanoate <=> (S)-3-Methyl-2-oxopentanoic acid + H2O (R05070, EC 4.2.1.9). Catalysed by dihydroxy-acid dehydratase: M1K48_01520.
(10) (S)-3-Methyl-2-oxopentanoic acid <=> L-Isoleucine. L-Isoleucine + 2-Oxoglutarate <=> (S)-3-Methyl-2-oxopentanoic acid + L-Glutamate (R02199, EC 2.6.1.42). Catalysed by branched-chain amino acid aminotransferase: M1K48_03490.

[Reaction sequence 5 (genes listed for only part of it)]
(1) Pyruvate => (R)-2-Methylmalate. Reaction R07399. No gene is listed for this step.
(2) (R)-2-Methylmalate => 2-Methylmaleate. (R)-2-Methylmalate <=> 2-Methylmaleate + H2O (R03896, EC 4.2.1.35). Catalysed by 3-isopropylmalate/(R)-2-methylmalate dehydratase large subunit: leuC; 3-isopropylmalate/(R)-2-methylmalate dehydratase small subunit: leuD.
(3) 2-Methylmaleate => D-erythro-3-Methylmalate. 2-Methylmaleate + H2O <=> D-erythro-3-Methylmalate (R03898, EC 4.2.1.35). Catalysed by 3-isopropylmalate/(R)-2-methylmalate dehydratase large subunit: leuC; 3-isopropylmalate/(R)-2-methylmalate dehydratase small subunit: leuD.
(4) D-erythro-3-Methylmalate => 2-Oxobutanoate. 2-Oxobutanoate + CO2 + NADH + H+ <=> D-erythro-3-Methylmalate + NAD+ (R00994, EC 1.1.1.85). Catalysed by 3-isopropylmalate dehydrogenase: leuB.

[Further reactions]
  L-Aspartate => 4-Phospho-L-aspartate. ATP + L-Aspartate <=> ADP + 4-Phospho-L-aspartate (R00480, EC 2.7.2.4). Catalysed by aspartate kinase: M1K48_11990.
  4-Phospho-L-aspartate => L-Aspartate 4-semialdehyde. L-Aspartate 4-semialdehyde + Orthophosphate + NADP+ <=> 4-Phospho-L-aspartate + NADPH + H+ (R02291, EC 1.2.1.11). Catalysed by aspartate-semialdehyde dehydrogenase: M1K48_03585.
  2-Oxoglutarate => Succinyl-CoA. 2 Reduced ferredoxin + Succinyl-CoA + CO2 + 2 H+ <=> 2 Oxidized ferredoxin + 2-Oxoglutarate + CoA (R01197, EC 1.2.7.11, 1.2.7.3). Catalysed by 2-oxoglutarate/2-oxoacid ferredoxin oxidoreductase subunit alpha: M1K48_05030; 2-oxoglutarate/2-oxoacid ferredoxin oxidoreductase subunit beta: M1K48_05025.
  2-Oxoglutarate => Succinyl-CoA. 2-Oxoglutarate + CoA + NAD+ <=> Succinyl-CoA + CO2 + NADH + H+ (R08549, EC 1.2.1.105). Catalysed by 2-oxoglutarate dehydrogenase E1 component: M1K48_12905; dihydrolipoyl dehydrogenase: lpdA (M1K48_12915), lpdA (M1K48_13435); 2-oxoglutarate dehydrogenase E2 component (dihydrolipoamide succinyltransferase): M1K48_01780, odhB (M1K48_12910).
  2-Oxoadipate => Glutaryl-CoA. 2-Oxoadipate + CoA + NAD+ <=> Glutaryl-CoA + CO2 + NADH + H+ (R01933, EC 1.2.1.-). Catalysed by dihydrolipoyl dehydrogenase: lpdA; 2-oxoglutarate dehydrogenase E2 component (dihydrolipoamide succinyltransferase): M1K48_01780, odhB.
  Pyruvate => Acetyl-CoA. Pyruvate + CoA + NAD+ <=> Acetyl-CoA + CO2 + NADH + H+ (R00209, EC 1.2.1.104). Catalysed by pyruvate dehydrogenase E1 component subunit alpha: pdhA (M1K48_04135); pyruvate dehydrogenase E1 component subunit beta: M1K48_04130; pyruvate dehydrogenase E1 component: M1K48_05790; dihydrolipoyl dehydrogenase: lpdA; pyruvate dehydrogenase E2 component (dihydrolipoyllysine-residue acetyltransferase): M1K48_13425.
  Pyruvate => Acetyl-CoA. 2 Reduced ferredoxin + Acetyl-CoA + CO2 + 2 H+ <=> 2 Oxidized ferredoxin + Pyruvate + CoA (R01196, EC 1.2.7.11). Catalysed by 2-oxoglutarate/2-oxoacid ferredoxin oxidoreductase subunit alpha: M1K48_05030; 2-oxoglutarate/2-oxoacid ferredoxin oxidoreductase subunit beta: M1K48_05025.
  3-Methyl-2-oxobutanoic acid => 2-Methylpropanoyl-CoA. 3-Methyl-2-oxobutanoic acid + CoA + NAD+ <=> 2-Methylpropanoyl-CoA + CO2 + NADH + H+ (R01210, EC 1.2.1.25). Catalysed by 2-oxoisovalerate dehydrogenase E1 component subunit alpha: M1K48_05760; 2-oxoisovalerate dehydrogenase E1 component subunit beta: M1K48_05765; dihydrolipoyl dehydrogenase: lpdA; 2-oxoisovalerate dehydrogenase E2 component (dihydrolipoyl transacylase): M1K48_05770; 2-oxoisovalerate dehydrogenase E1 component: M1K48_01775.
  2-Oxobutanoate <=> (S)-2-Aminobutanoate. (S)-2-Aminobutanoate + 2-Oxoglutarate <=> 2-Oxobutanoate + L-Glutamate (R10991, EC 2.6.1.42). Catalysed by branched-chain amino acid aminotransferase: M1K48_03490.
  (S)-3-Methyl-2-oxopentanoic acid => (S)-2-Methylbutanoyl-CoA. (S)-3-Methyl-2-oxopentanoic acid + CoA + NAD+ <=> (S)-2-Methylbutanoyl-CoA + CO2 + NADH + H+ (R03171, EC 1.2.1.25). Catalysed by 2-oxoisovalerate dehydrogenase E1 component subunit alpha: M1K48_05760; 2-oxoisovalerate dehydrogenase E1 component subunit beta: M1K48_05765; dihydrolipoyl dehydrogenase: lpdA; 2-oxoisovalerate dehydrogenase E2 component (dihydrolipoyl transacylase): M1K48_05770; 2-oxoisovalerate dehydrogenase E1 component: M1K48_01775.
  alpha-Isopropylmalate => (2R,3S)-3-Isopropylmalate. (2R,3S)-3-Isopropylmalate <=> alpha-Isopropylmalate (R10170, EC 4.2.1.33). Catalysed by 3-isopropylmalate/(R)-2-methylmalate dehydratase large subunit: leuC; 3-isopropylmalate/(R)-2-methylmalate dehydratase small subunit: leuD.
  (2R,3S)-3-Isopropylmalate => 4-Methyl-2-oxopentanoate. (2R,3S)-3-Isopropylmalate + NAD+ <=> 4-Methyl-2-oxopentanoate + CO2 + NADH + H+ (R10052, EC 1.1.1.85). Catalysed by 3-isopropylmalate dehydrogenase: leuB.
  4-Methyl-2-oxopentanoate <=> L-Leucine. L-Leucine + 2-Oxoglutarate <=> 4-Methyl-2-oxopentanoate + L-Glutamate (R01090, EC 2.6.1.42). Catalysed by branched-chain amino acid aminotransferase: M1K48_03490.
  4-Methyl-2-oxopentanoate => 3-Methylbutanoyl-CoA. 4-Methyl-2-oxopentanoate + CoA + NAD+ <=> 3-Methylbutanoyl-CoA + CO2 + NADH + H+ (R01651, EC 1.2.1.25). Catalysed by 2-oxoisovalerate dehydrogenase E1 component subunit alpha: M1K48_05760; 2-oxoisovalerate dehydrogenase E1 component subunit beta: M1K48_05765; dihydrolipoyl dehydrogenase: lpdA; 2-oxoisovalerate dehydrogenase E2 component (dihydrolipoyl transacylase): M1K48_05770; 2-oxoisovalerate dehydrogenase E1 component: M1K48_01775.
  2-(2'-Methylthio)ethylmalic acid <=> 3-(2'-Methylthio)ethylmalic acid (R08620, EC 4.2.1.170). Catalysed by 3-isopropylmalate/(R)-2-methylmalate dehydratase large subunit: leuC.
  Links 2-Oxo-5-methylthiopentanoic acid and Homomethionine. 2-Oxo-5-methylthiopentanoic acid + L-Amino acid <=> Homomethionine + 2-Oxo acid (R08622, EC 2.6.1.-). Catalysed by branched-chain amino acid aminotransferase: M1K48_03490.
  2-(3'-Methylthio)propylmalic acid <=> 3-(3'-Methylthio)propylmalic acid (R08624, EC 4.2.1.170). Catalysed by 3-isopropylmalate/(R)-2-methylmalate dehydratase large subunit: leuC.
  Links 2-Oxo-6-methylthiohexanoic acid and Dihomomethionine. 2-Oxo-6-methylthiohexanoic acid + L-Amino acid <=> Dihomomethionine + 2-Oxo acid (R08626, EC 2.6.1.-). Catalysed by branched-chain amino acid aminotransferase: M1K48_03490.
  2-(4'-Methylthio)butylmalic acid <=> 3-(4'-Methylthio)butylmalic acid (R08628, EC 4.2.1.170). Catalysed by 3-isopropylmalate/(R)-2-methylmalate dehydratase large subunit: leuC.
  2-(5'-Methylthio)pentylmalic acid <=> 3-(5'-Methylthio)pentylmalic acid (R08634, EC 4.2.1.170). Catalysed by 3-isopropylmalate/(R)-2-methylmalate dehydratase large subunit: leuC.
  2-(6'-Methylthio)hexylmalic acid <=> 3-(6'-Methylthio)hexylmalic acid (R08641, EC 4.2.1.170). Catalysed by 3-isopropylmalate/(R)-2-methylmalate dehydratase large subunit: leuC.
  2-(7'-Methylthio)heptylmalic acid <=> 3-(7'-Methylthio)heptylmalic acid (R08645, EC 4.2.1.170). Catalysed by 3-isopropylmalate/(R)-2-methylmalate dehydratase large subunit: leuC.

This pathway is 2-Oxocarboxylic acid metabolism - Sphingomonas glaciei.
KEGG pathway sglc01210
Class: Pathway map

[Modules complete in this genome]
  Ornithine biosynthesis, glutamate => ornithine (M00028)
  Citrate cycle, first carbon oxidation, oxaloacetate => 2-oxoglutarate (M00010)
  Citrate cycle, second carbon oxidation, 2-oxoglutarate => oxaloacetate (M00011)
  Leucine biosynthesis, 2-oxoisovalerate => 2-oxoisocaproate (M00432)
  Pyruvate oxidation, pyruvate => acetyl-CoA (M00307)
